L_acidophilus_NCFM (cumbof/muODE): sucrose degradation II (sucrose synthase)
Organism: an organism or community that the file does not name
14 reactions and 4 genes.

- UTP + Glucose-1-phosphate <-> PPi + UDP-glucose in the cytosol. UTP:alpha-D-glucose-1-phosphate uridylyltransferase (EC 2.7.7.64, 2.7.7.9), encoded by NC_006814_3_1635 or NC_006814_3_597.
- ATP + D-Fructose -> H+ + ADP + D-fructose-6-phosphate in the cytosol. ATP:D-fructose 6-phosphotransferase (EC 2.7.1.4), no gene assigned.
- D-glucose-6-phosphate <-> D-fructose-6-phosphate in the cytosol. D-glucose-6-phosphate aldose-ketose-isomerase (EC 5.3.1.9), encoded by NC_006814_3_716.
- beta-D-Glucose 6-phosphate <-> D-fructose-6-phosphate in the cytosol. beta-D-Glucose 6-phosphate ketol-isomerase (EC 5.3.1.9), encoded by NC_006814_3_716.
- Glucose-1-phosphate <-> D-glucose-6-phosphate in the cytosol. alpha-D-Glucose 1-phosphate 1,6-phosphomutase (EC 5.4.2.2), encoded by NC_006814_3_655.
- D-glucose-6-phosphate <-> beta-D-Glucose 6-phosphate in the cytosol. alpha-D-Glucose 6-phosphate ketol-isomerase (EC 5.3.1.9), encoded by NC_006814_3_716.
- Glucose-1-phosphate <-> beta-D-Glucose 6-phosphate in the cytosol. alpha-D-glucose 1,6-phosphomutase (EC 5.4.2.2), encoded by NC_006814_3_655.
- Ribose 1-phosphate <-> ribose-5-phosphate in the cytosol. D-Ribose 1,5-phosphomutase (EC 5.4.2.2), encoded by NC_006814_3_655.
- alpha-D-Hexose 1-phosphate <-> alpha-D-Hexose 6-phosphate in the cytosol. alpha-D-Hexose 1-phosphate 1,6-phosphomutase (EC 5.4.2.2), encoded by NC_006814_3_655.
- UTP + beta-L-Arabinose 1-phosphate <-> PPi + UDP-L-arabinose in the cytosol. UTP:beta-L-arabinose-1-phosphate uridylyltransferase (EC 2.7.7.64, 2.7.7.9), encoded by NC_006814_3_1635 or NC_006814_3_597.
- ATP + D-Fructose -> H+ + ADP + 6-O-phosphonato-beta-D-fructofuranose in the cytosol. ATP:D-fructose 6-phosphotransferase (EC 2.7.1.4), no gene assigned.
- 6-O-phosphonato-alpha-D-glucopyranose <-> 6-O-phosphonato-beta-D-fructofuranose in the cytosol. alpha-D-Glucose 6-phosphate ketol-isomerase (EC 5.3.1.9), encoded by NC_006814_3_716.
- Ribose 1-phosphate <-> alpha-D-Ribose 5-phosphate in the cytosol. D-Ribose 1,5-phosphomutase (EC 5.4.2.2), encoded by NC_006814_3_655.
- ATP + FRUCTOSE -> H+ + ADP + 6-O-phosphonato-beta-D-fructofuranose in the cytosol. ATP:D-fructose 6-phosphotransferase (EC 2.7.1.4), no gene assigned.